Metabolic pathways - Acinetobacter baumannii AC29 (part 7 of 7)
KEGG pathway abw01100
Organism: Acinetobacter baumannii AC29 (Prokaryotes > Bacteria > other Gammaproteobacteria > Acinetobacter)
Derived from the reference map by orthology, which does not show that the pathway is active here.

Further reactions
L-Glutamate 5-semialdehyde <=> L-Glutamate. L-Glutamate 5-semialdehyde + NAD+ + H2O <=> L-Glutamate + NADH + H+ (R00245, EC 1.2.1.88). Catalysed by RHH-type transcriptional regulator, proline utilization regulon repressor / proline dehydrogenase / delta 1-pyrroline-5-carboxylate dehydrogenase: putA.
3'-Phosphoadenylyl sulfate <=> Adenylyl sulfate. 3'-Phosphoadenylyl sulfate + H2O <=> Adenylyl sulfate + Orthophosphate (R00508, EC 3.1.3.7). Catalysed by 3'(2'), 5'-bisphosphate nucleotidase: BL01_08675.
sn-Glycerol 3-phosphate <=> Glycerone phosphate. sn-Glycerol 3-phosphate + NAD+ <=> Glycerone phosphate + NADH + H+ (R00842, EC 1.1.1.94). Catalysed by glycerol-3-phosphate dehydrogenase (NAD(P)+): BL01_09260.
sn-Glycerol 3-phosphate <=> Glycerone phosphate. sn-Glycerol 3-phosphate + NADP+ <=> Glycerone phosphate + NADPH + H+ (R00844, EC 1.1.1.94). Catalysed by glycerol-3-phosphate dehydrogenase (NAD(P)+): BL01_09260.
sn-Glycerol 3-phosphate <=> Glycerol. ATP + Glycerol <=> ADP + sn-Glycerol 3-phosphate (R00847, EC 2.7.1.30). Catalysed by glycerol kinase: glpK (BL01_05635).
sn-Glycerol 3-phosphate <=> Glycerone phosphate. sn-Glycerol 3-phosphate + FAD <=> Glycerone phosphate + FADH2 (R00848, EC 1.1.5.3). Catalysed by glycerol-3-phosphate dehydrogenase: BL01_05640.
1-Organyl-2-lyso-sn-glycero-3-phosphocholine <=> 1-Radyl-2-acyl-sn-glycero-3-phosphocholine. 1-Radyl-2-acyl-sn-glycero-3-phosphocholine + H2O <=> 1-Organyl-2-lyso-sn-glycero-3-phosphocholine + Carboxylate (R07387, EC 3.1.1.4). Catalysed by phospholipase A1/A2: BL01_00450.
1,2-Diacyl-sn-glycerol <=> Phosphatidate. ATP + 1,2-Diacyl-sn-glycerol <=> ADP + Phosphatidate (R02240, EC 2.7.1.107). Catalysed by diacylglycerol kinase (ATP): BL01_05675.
1-Aminocyclopropane-1-carboxylate <=> 2-Oxobutanoate. 1-Aminocyclopropane-1-carboxylate + H2O <=> 2-Oxobutanoate + Ammonia (R00997, EC 3.5.99.7). Catalysed by 1-aminocyclopropane-1-carboxylate deaminase: BL01_07565.
Ethanolamine <=> Acetaldehyde. Ethanolamine <=> Acetaldehyde + Ammonia (R00749, EC 4.3.1.7). Catalysed by ethanolamine ammonia-lyase large subunit: BL01_16445; ethanolamine ammonia-lyase small subunit: BL01_16450.
CDP-diacylglycerol <=> Phosphatidylglycerophosphate. CDP-diacylglycerol + sn-Glycerol 3-phosphate <=> CMP + Phosphatidylglycerophosphate (R01801, EC 2.7.8.5). Catalysed by CDP-diacylglycerol---glycerol-3-phosphate 3-phosphatidyltransferase: BL01_03250.
Phosphatidylglycerophosphate <=> Phosphatidylglycerol. Phosphatidylglycerophosphate + H2O <=> Phosphatidylglycerol + Orthophosphate (R02029, EC 3.1.3.27). Catalysed by phosphatidylglycerophosphatase A: BL01_06945; phosphatidylglycerophosphatase B: BL01_05240.
Cardiolipin <=> Phosphatidylglycerol. Phosphatidylglycerol + Phosphatidylethanolamine <=> Cardiolipin + Ethanolamine (R11062, EC 2.7.8.-). Catalysed by cardiolipin synthase C: BL01_01765, BL01_15625.
D-Glucose 6-phosphate <=> D-Fructose 6-phosphate (R00771, EC 5.3.1.9). Catalysed by glucose-6-phosphate isomerase: BL01_01380.
Glutathione <=> Cys-Gly. Glutathione + H2O <=> Cys-Gly + L-Glutamate (R00494, EC 3.4.19.13). Catalysed by gamma-glutamyltranspeptidase / glutathione hydrolase: BL01_11875.
Cys-Gly <=> Glycine + L-Cysteine. Cys-Gly + H2O <=> L-Cysteine + Glycine (R00899, EC 3.4.11.1, 3.4.11.2, 3.4.13.-). Catalysed by leucyl aminopeptidase: BL01_17675; aminopeptidase N: BL01_16385; dipeptidase D: BL01_09190.
Glutathione <=> (5-L-Glutamyl)-L-amino acid. Glutathione + L-Amino acid <=> Cys-Gly + (5-L-Glutamyl)-L-amino acid (R01262, EC 2.3.2.2). Catalysed by gamma-glutamyltranspeptidase / glutathione hydrolase: BL01_11875.
Glutathione <=> R-S-Glutathione. RX + Glutathione <=> Halide + R-S-Glutathione (R03522, EC 2.5.1.18). Catalysed by glutathione S-transferase: BL01_01030, BL01_02405, BL01_02795, BL01_04585, BL01_06605, BL01_10750, BL01_13835, BL01_13850, BL01_16380.
R-S-Glutathione <=> R-S-Cysteinylglycine. R-S-Glutathione + H2O <=> R-S-Cysteinylglycine + L-Glutamate (R03916, EC 2.3.2.2). Catalysed by gamma-glutamyltranspeptidase / glutathione hydrolase: BL01_11875.
R-S-Cysteinylglycine <=> S-Substituted L-cysteine. R-S-Cysteinylglycine + H2O <=> S-Substituted L-cysteine + Glycine (R04951, EC 3.4.11.1, 3.4.11.2, 3.4.13.-). Catalysed by leucyl aminopeptidase: BL01_17675; aminopeptidase N: BL01_16385; dipeptidase D: BL01_09190.
Glutathione disulfide <=> Glutathione. Hydrogen peroxide + 2 Glutathione <=> Glutathione disulfide + 2 H2O (R00274, EC 1.11.1.9). Catalysed by glutathione peroxidase: BL01_00925, BL01_02680.
L-Fuculose 1-phosphate <=> Glycerone phosphate. L-Fuculose 1-phosphate <=> Glycerone phosphate + (S)-Lactaldehyde (R02262, EC 4.1.2.17). Catalysed by L-fuculose-phosphate aldolase: BL01_18910.
Nitroalkane <=> Nitrite. Ethylnitronate + Oxygen + Reduced FMN <=> Acetaldehyde + Nitrite + FMN + H2O (R00025, EC 1.13.12.16). Catalysed by nitronate monooxygenase: BL01_06345.
(R)-Malate <=> Pyruvate. (R)-Malate + NAD+ <=> Pyruvate + CO2 + NADH + H+ (R00215, EC 1.1.1.83). Catalysed by tartrate dehydrogenase/decarboxylase / D-malate dehydrogenase: BL01_07945.
4-Hydroxy-2-oxoglutarate <=> Glyoxylate. 4-Hydroxy-2-oxoglutarate <=> Pyruvate + Glyoxylate (R00470, EC 4.1.3.42). Catalysed by 2-dehydro-3-deoxyphosphogluconate aldolase / (4S)-4-hydroxy-2-oxoglutarate aldolase: BL01_17095.
L-Asparagine <=> L-Aspartate. L-Asparagine + H2O <=> L-Aspartate + Ammonia (R00485, EC 3.5.1.1, 3.5.1.38). Catalysed by L-asparaginase: BL01_13060; glutamin-(asparagin-)ase: BL01_02660.
ITP <=> IMP. ITP + H2O <=> IMP + Diphosphate (R00720, EC 3.6.1.66). Catalysed by XTP/dITP diphosphohydrolase: BL01_12835; nucleoside triphosphate diphosphatase: BL01_16650.
ITP <=> IDP. ATP + IDP <=> ADP + ITP (R00722, EC 2.7.4.6). Catalysed by nucleoside-diphosphate kinase: BL01_17035.
Ethanol <=> Acetaldehyde. Ethanol + NADP+ <=> Acetaldehyde + NADPH + H+ (R00746, EC 1.1.1.2). Catalysed by alcohol/geraniol dehydrogenase (NADP+): BL01_06735; alcohol dehydrogenase (NADP+): BL01_16035.
Ethanol <=> Acetaldehyde. Ethanol + NAD+ <=> Acetaldehyde + NADH + H+ (R00754, EC 1.1.1.1). Catalysed by alcohol dehydrogenase: BL01_03440, BL01_05170; S-(hydroxymethyl)glutathione dehydrogenase / alcohol dehydrogenase: BL01_01735; alcohol dehydrogenase: BL01_16420.
ADP-ribose <=> D-Ribose 5-phosphate. ADP-ribose + H2O <=> AMP + D-Ribose 5-phosphate (R01054, EC 3.6.1.13, 3.6.1.-). Catalysed by ADP-ribose diphosphatase: BL01_17780.
Histamine <=> L-Histidine. L-Histidine <=> Histamine + CO2 (R01167, EC 4.1.1.22). Catalysed by histidine decarboxylase: BL01_04695.
O-Acetyl-L-homoserine <=> L-Homocysteine. O-Acetyl-L-homoserine + Hydrogen sulfide <=> L-Homocysteine + Acetate (R01287, EC 2.5.1.49). Catalysed by O-acetylhomoserine (thiol)-lyase: BL01_09995.
Acyl-[acyl-carrier protein] <=> trans-2,3-Dehydroacyl-[acyl-carrier protein]. Acyl-[acyl-carrier protein] + NADP+ <=> trans-2,3-Dehydroacyl-[acyl-carrier protein] + NADPH + H+ (R01404, EC 1.3.1.10). Catalysed by enoyl-[acyl-carrier protein] reductase I: BL01_16860.
D-Xylonate <=> 2-Dehydro-3-deoxy-D-xylonate. D-Xylonate <=> 2-Dehydro-3-deoxy-D-xylonate + H2O (R02429, EC 4.2.1.82). Catalysed by xylonate dehydratase: BL01_16080.
Cob(I)alamin <=> Cobamide coenzyme. ATP + Cob(I)alamin <=> Triphosphate + Cobamide coenzyme (R01492, EC 2.5.1.17). Catalysed by cob(I)alamin adenosyltransferase: BL01_10695.
Deoxycytidine <=> dCMP. dCMP + H2O <=> Deoxycytidine + Orthophosphate (R01664, EC 3.1.3.5). Catalysed by 5'-nucleotidase: BL01_19235; 5'/3'-nucleotidase: BL01_05000.
Pyridoxal <=> Pyridoxamine. Pyridoxamine + H2O + Oxygen <=> Pyridoxal + Ammonia + Hydrogen peroxide (R01710, EC 1.4.3.5). Catalysed by pyridoxamine 5'-phosphate oxidase: BL01_07320.
Pyridoxal <=> Pyridoxine. Pyridoxine + Oxygen <=> Pyridoxal + Hydrogen peroxide (R01711, EC 1.4.3.5). Catalysed by pyridoxamine 5'-phosphate oxidase: BL01_07320.
(R)-S-Lactoylglutathione <=> (R)-Lactate. (R)-S-Lactoylglutathione + H2O <=> Glutathione + (R)-Lactate (R01736, EC 3.1.2.6). Catalysed by hydroxyacylglutathione hydrolase: BL01_02910, BL01_12615.
2-Keto-D-gluconic acid <=> D-Gluconic acid. D-Gluconic acid + NADP+ <=> 2-Keto-D-gluconic acid + NADPH + H+ (R01739, EC 1.1.1.215). Catalysed by glyoxylate/hydroxypyruvate/2-ketogluconate reductase: BL01_09305.
O-Acetyl-L-homoserine <=> L-Homoserine. Acetyl-CoA + L-Homoserine <=> CoA + O-Acetyl-L-homoserine (R01776, EC 2.3.1.31). Catalysed by homoserine O-acetyltransferase/O-succinyltransferase: BL01_12820.
Quinate <=> 3-Dehydroquinate. Quinate + PQQ <=> PQQH2 + 3-Dehydroquinate (R01873, EC 1.1.5.8). Catalysed by quinate dehydrogenase (quinone): BL01_00645, BL01_18290.
O-Acetyl-L-homoserine <=> L-Homocysteine. O-Acetyl-L-homoserine + Thiosulfate + Thioredoxin + H+ <=> L-Homocysteine + Sulfite + Thioredoxin disulfide + Acetate (R02026). Catalysed by O-acetylhomoserine (thiol)-lyase: BL01_09995.
Imidazole-4-acetaldehyde <=> Imidazole-4-acetate. Imidazole-4-acetaldehyde + NAD+ + H2O <=> Imidazole-4-acetate + NADH + H+ (R04065, EC 1.2.1.3). Catalysed by aldehyde dehydrogenase (NAD+): BL01_04855.
Arachidonate <=> Phosphatidylcholine. Phosphatidylcholine + H2O <=> 1-Acyl-sn-glycero-3-phosphocholine + Arachidonate (R01317, EC 3.1.1.4). Catalysed by phospholipase A1/A2: BL01_00450.
Nicotinamide-beta-riboside <=> Nicotinamide D-ribonucleotide. Nicotinamide D-ribonucleotide + H2O <=> Nicotinamide-beta-riboside + Orthophosphate (R02323, EC 3.1.3.5). Catalysed by 5'-nucleotidase: BL01_19235; 5'/3'-nucleotidase: BL01_05000.
Nicotinamide D-ribonucleotide <=> NAD+. NAD+ + H2O <=> AMP + Nicotinamide D-ribonucleotide (R00103, EC 3.6.1.22, 3.6.1.9). Catalysed by NAD+ diphosphatase: BL01_14550; nucleoside triphosphate diphosphatase: BL01_16650.
Nicotinamide D-ribonucleotide <=> Nicotinamide. Nicotinamide D-ribonucleotide + Diphosphate <=> Nicotinamide + 5-Phospho-alpha-D-ribose 1-diphosphate (R01271, EC 2.4.2.12). Catalysed by nicotinamide phosphoribosyltransferase: BL01_15995.
Nicotinamide D-ribonucleotide <=> Nicotinate D-ribonucleotide. Nicotinamide D-ribonucleotide + H2O <=> Nicotinate D-ribonucleotide + Ammonia (R02322, EC 3.5.1.42). Catalysed by nicotinamide-nucleotide amidase: BL01_02260, BL01_13890.
Deoxyuridine <=> dUMP. dUMP + H2O <=> Deoxyuridine + Orthophosphate (R02102, EC 3.1.3.5). Catalysed by 5'-nucleotidase: BL01_19235; 5'/3'-nucleotidase: BL01_05000.
(R)-S-Lactoylglutathione <=> Methylglyoxal. (R)-S-Lactoylglutathione <=> Glutathione + Methylglyoxal (R02530, EC 4.4.1.5). Catalysed by lactoylglutathione lyase: BL01_04975.
beta-D-Fructose 6-phosphate <=> alpha-D-Glucose 6-phosphate. alpha-D-Glucose 6-phosphate <=> beta-D-Fructose 6-phosphate (R02740, EC 5.3.1.9). Catalysed by glucose-6-phosphate isomerase: BL01_01380.
3-Oxoacyl-[acyl-carrier protein] <=> (3R)-3-Hydroxyacyl-[acyl-carrier protein]. (3R)-3-Hydroxyacyl-[acyl-carrier protein] + NADP+ <=> 3-Oxoacyl-[acyl-carrier protein] + NADPH + H+ (R02767, EC 1.1.1.100). Catalysed by 3-oxoacyl-[acyl-carrier protein] reductase: BL01_00750, BL01_02385, BL01_07790, fabG, BL01_16110.
(3R)-3-Hydroxyacyl-[acyl-carrier protein] <=> trans-2,3-Dehydroacyl-[acyl-carrier protein]. (3R)-3-Hydroxyacyl-[acyl-carrier protein] <=> trans-2,3-Dehydroacyl-[acyl-carrier protein] + H2O (R10208, EC 4.2.1.59). Catalysed by 3-hydroxyacyl-[acyl-carrier-protein] dehydratase: BL01_04310.
UDP-N-acetylmuramoyl-L-alanine <=> UDP-N-acetylmuramoyl-L-alanyl-D-glutamate. ATP + UDP-N-acetylmuramoyl-L-alanine + D-Glutamate <=> ADP + Orthophosphate + UDP-N-acetylmuramoyl-L-alanyl-D-glutamate (R02783, EC 6.3.2.9). Catalysed by UDP-N-acetylmuramoylalanine--D-glutamate ligase: murD (BL01_17755).
UDP-N-acetylmuramoyl-L-alanyl-gamma-D-glutamyl-L-lysine <=> UDPMurNAc(oyl-L-Ala-D-gamma-Glu-L-Lys-D-Ala-D-Ala). ATP + UDP-N-acetylmuramoyl-L-alanyl-gamma-D-glutamyl-L-lysine + D-Alanyl-D-alanine <=> ADP + Orthophosphate + UDPMurNAc(oyl-L-Ala-D-gamma-Glu-L-Lys-D-Ala-D-Ala) (R04573, EC 6.3.2.10). Catalysed by UDP-N-acetylmuramoyl-tripeptide--D-alanyl-D-alanine ligase: BL01_10145.
UDPMurNAc(oyl-L-Ala-D-gamma-Glu-L-Lys-D-Ala-D-Ala) <=> MurAc(oyl-L-Ala-D-gamma-Glu-L-Lys-D-Ala-D-Ala)-diphospho-undecaprenol. UDPMurNAc(oyl-L-Ala-D-gamma-Glu-L-Lys-D-Ala-D-Ala) + di-trans,poly-cis-Undecaprenyl phosphate <=> UMP + MurAc(oyl-L-Ala-D-gamma-Glu-L-Lys-D-Ala-D-Ala)-diphospho-undecaprenol (R05629, EC 2.7.8.13). Catalysed by phospho-N-acetylmuramoyl-pentapeptide-transferase: BL01_10150.
MurAc(oyl-L-Ala-D-gamma-Glu-L-Lys-D-Ala-D-Ala)-diphospho-undecaprenol <=> Undecaprenyl-diphospho-N-acetylmuramoyl-(N-acetylglucosamine)-L-alanyl-gamma-D-glutamyl-L-lysyl-D-alanyl-D-alanine. MurAc(oyl-L-Ala-D-gamma-Glu-L-Lys-D-Ala-D-Ala)-diphospho-undecaprenol + UDP-N-acetyl-alpha-D-glucosamine <=> Undecaprenyl-diphospho-N-acetylmuramoyl-(N-acetylglucosamine)-L-alanyl-gamma-D-glutamyl-L-lysyl-D-alanyl-D-alanine + UDP (R05662, EC 2.4.1.227). Catalysed by UDP-N-acetylglucosamine--N-acetylmuramyl-(pentapeptide) pyrophosphoryl-undecaprenol N-acetylglucosamine transferase: murG.
XTP <=> Xanthosine 5'-phosphate. XTP + H2O <=> Xanthosine 5'-phosphate + Diphosphate (R02720, EC 3.6.1.66). Catalysed by XTP/dITP diphosphohydrolase: BL01_12835.
Pantetheine <=> Pantetheine 4'-phosphate. ATP + Pantetheine <=> ADP + Pantetheine 4'-phosphate (R02971, EC 2.7.1.33). Catalysed by type III pantothenate kinase: BL01_07670.
UDP-N-acetylmuramoyl-L-alanine <=> UDP-N-acetylmuramate. ATP + UDP-N-acetylmuramate + L-Alanine <=> ADP + Orthophosphate + UDP-N-acetylmuramoyl-L-alanine (R03193, EC 6.3.2.8). Catalysed by UDP-N-acetylmuramate--alanine ligase: murC (BL01_07235).
4-Trimethylammoniobutanal <=> 4-Trimethylammoniobutanoate. 4-Trimethylammoniobutanal + NAD+ + H2O <=> 4-Trimethylammoniobutanoate + NADH + H+ (R03283, EC 1.2.1.3). Catalysed by aldehyde dehydrogenase (NAD+): BL01_04855.
2-Carboxy-2,5-dihydro-5-oxofuran-2-acetate <=> 3-Carboxy-cis,cis-muconate (R03307, EC 5.5.1.2). Catalysed by 3-carboxy-cis,cis-muconate cycloisomerase: BL01_00600.
3-Carboxy-cis,cis-muconate <=> 3,4-Dihydroxybenzoate. 3,4-Dihydroxybenzoate + Oxygen <=> 3-Carboxy-cis,cis-muconate (R01631, EC 1.13.11.3). Catalysed by protocatechuate 3,4-dioxygenase, alpha subunit: BL01_00625; protocatechuate 3,4-dioxygenase, beta subunit: BL01_00620.
2-Carboxy-2,5-dihydro-5-oxofuran-2-acetate <=> 2-Oxo-2,3-dihydrofuran-5-acetate. 2-Carboxy-2,5-dihydro-5-oxofuran-2-acetate <=> 2-Oxo-2,3-dihydrofuran-5-acetate + CO2 (R03470, EC 4.1.1.44). Catalysed by 4-carboxymuconolactone decarboxylase: BL01_00615, BL01_01995, BL01_08875, BL01_16040.
3'-AMP <=> Adenosine. 3'-AMP + H2O <=> Adenosine + Orthophosphate (R01562, EC 3.1.3.6). Catalysed by 5'/3'-nucleotidase: BL01_05000.
3'-UMP <=> Uridine. 3'-UMP + H2O <=> Uridine + Orthophosphate (R01877, EC 3.1.3.6). Catalysed by 5'/3'-nucleotidase: BL01_05000.
Carbamate <=> Carbamoyl phosphate. ATP + Carbamate <=> ADP + Carbamoyl phosphate (R01395, EC 6.3.5.5). Catalysed by carbamoyl-phosphate synthase large subunit: carB; carbamoyl-phosphate synthase small subunit: BL01_05550.
L-Selenocysteine <=> L-Alanine + Hydrogen selenide. L-Selenocysteine + Reduced acceptor <=> Hydrogen selenide + L-Alanine + Acceptor (R03599, EC 4.4.1.16). Catalysed by cysteine desulfurase / selenocysteine lyase: BL01_02365.
Linoleate <=> Phosphatidylcholine. Phosphatidylcholine + H2O <=> 1-Acyl-sn-glycero-3-phosphocholine + Linoleate (R07064, EC 3.1.1.4). Catalysed by phospholipase A1/A2: BL01_00450.
Glutaminyl-tRNA <=> L-Glutamine. ATP + L-Glutamine + tRNA(Gln) <=> AMP + Diphosphate + Glutaminyl-tRNA (R03652, EC 6.1.1.18). Catalysed by glutaminyl-tRNA synthetase: BL01_16460.
Aminoacetone <=> Methylglyoxal. Aminoacetone + H2O + Oxygen <=> Methylglyoxal + Ammonia + Hydrogen peroxide (R02529, EC 1.4.3.21). Catalysed by primary-amine oxidase: tynA.
Phylloquinone <=> Phylloquinol. Phylloquinone + NADH + H+ <=> Phylloquinol + NAD+ (R03816, EC 1.6.5.2). Catalysed by NAD(P)H dehydrogenase (quinone): BL01_05435; NAD(P)H dehydrogenase (quinone): BL01_05180, BL01_07910, BL01_17505.
Glutaminyl-tRNA <=> L-Glutamyl-tRNA(Gln). Glutaminyl-tRNA + L-Glutamate + Orthophosphate + ADP <=> L-Glutamyl-tRNA(Gln) + L-Glutamine + ATP + H2O (R03905, EC 6.3.5.7). Catalysed by aspartyl-tRNA(Asn)/glutamyl-tRNA(Gln) amidotransferase subunit A: BL01_05495; aspartyl-tRNA(Asn)/glutamyl-tRNA(Gln) amidotransferase subunit B: gatB (BL01_05500); aspartyl-tRNA(Asn)/glutamyl-tRNA(Gln) amidotransferase subunit C: BL01_05490.
3'-CMP <=> Cytidine. 3'-CMP + H2O <=> Cytidine + Orthophosphate (R02370, EC 3.1.3.6). Catalysed by 5'/3'-nucleotidase: BL01_05000.
3-Hydroxyisovaleryl-CoA <=> 3-Methylcrotonyl-CoA. 3-Hydroxyisovaleryl-CoA <=> 3-Methylcrotonyl-CoA + H2O (R04137, EC 4.2.1.17). Catalysed by enoyl-CoA hydratase: BL01_01185, BL01_02115, BL01_18025; 3-hydroxyacyl-CoA dehydrogenase / enoyl-CoA hydratase / 3-hydroxybutyryl-CoA epimerase: BL01_10580; 3-hydroxyacyl-CoA dehydrogenase / enoyl-CoA hydratase / 3-hydroxybutyryl-CoA epimerase / enoyl-CoA isomerase: fadB.
2-Aminoethylphosphonate <=> Phosphonoacetaldehyde. 2-Aminoethylphosphonate + Pyruvate <=> Phosphonoacetaldehyde + L-Alanine (R04152, EC 2.6.1.37). Catalysed by 2-aminoethylphosphonate-pyruvate transaminase: BL01_02045.
(2S,3S)-3-Hydroxy-2-methylbutanoyl-CoA <=> 2-Methylacetoacetyl-CoA. (2S,3S)-3-Hydroxy-2-methylbutanoyl-CoA + NAD+ <=> 2-Methylacetoacetyl-CoA + NADH + H+ (R04203, EC 1.1.1.35). Catalysed by 3-hydroxyacyl-CoA dehydrogenase / enoyl-CoA hydratase / 3-hydroxybutyryl-CoA epimerase: BL01_10580; 3-hydroxyacyl-CoA dehydrogenase / enoyl-CoA hydratase / 3-hydroxybutyryl-CoA epimerase / enoyl-CoA isomerase: fadB.
(2S,3S)-3-Hydroxy-2-methylbutanoyl-CoA <=> 2-Methylbut-2-enoyl-CoA. (2S,3S)-3-Hydroxy-2-methylbutanoyl-CoA <=> 2-Methylbut-2-enoyl-CoA + H2O (R04204, EC 4.2.1.17). Catalysed by enoyl-CoA hydratase: BL01_01185, BL01_02115, BL01_18025; 3-hydroxyacyl-CoA dehydrogenase / enoyl-CoA hydratase / 3-hydroxybutyryl-CoA epimerase: BL01_10580; 3-hydroxyacyl-CoA dehydrogenase / enoyl-CoA hydratase / 3-hydroxybutyryl-CoA epimerase / enoyl-CoA isomerase: fadB.
2-Methylbut-2-enoyl-CoA <=> (S)-2-Methylbutanoyl-CoA. (S)-2-Methylbutanoyl-CoA + Acceptor <=> 2-Methylbut-2-enoyl-CoA + Reduced acceptor (R03172, EC 1.3.8.1, 1.3.8.7). Catalysed by butyryl-CoA dehydrogenase: BL01_01190; acyl-CoA dehydrogenase: BL01_00680, BL01_08555, BL01_15730, BL01_16105.
O-1-Alk-1-enyl-2-acyl-sn-glycero-3-phosphoethanolamine <=> 1-Alkenyl-2-acylglycerol. O-1-Alk-1-enyl-2-acyl-sn-glycero-3-phosphoethanolamine + H2O <=> 1-Alkenyl-2-acylglycerol + Ethanolamine phosphate (R07381, EC 3.1.4.3). Catalysed by phospholipase C: BL01_01500, BL01_03430.
Phenylpropanoate <=> cis-3-(Carboxy-ethyl)-3,5-cyclo-hexadiene-1,2-diol. Phenylpropanoate + Oxygen + NADH + H+ <=> cis-3-(Carboxy-ethyl)-3,5-cyclo-hexadiene-1,2-diol + NAD+ (R06782, EC 1.14.12.19). Catalysed by 3-phenylpropionate/trans-cinnamate dioxygenase ferredoxin reductase component: BL01_11460.
5-Hydroxyindoleacetaldehyde <=> 5-Hydroxyindoleacetate. 5-Hydroxyindoleacetaldehyde + NAD+ + H2O <=> 5-Hydroxyindoleacetate + H+ + NADH (R04903, EC 1.2.1.3). Catalysed by aldehyde dehydrogenase (NAD+): BL01_04855.
L-Selenocystathionine <=> Selenohomocysteine. L-Selenocystathionine + H2O <=> Selenohomocysteine + Ammonia + Pyruvate (R04941, EC 4.4.1.13). Catalysed by cysteine-S-conjugate beta-lyase: BL01_03785.
Selenohomocysteine <=> L-Selenomethionine. Selenohomocysteine + 5-Methyltetrahydropteroyltri-L-glutamate <=> L-Selenomethionine + Tetrahydropteroyltri-L-glutamate (R09365, EC 2.1.1.13, 2.1.1.14). Catalysed by 5-methyltetrahydrofolate--homocysteine methyltransferase: BL01_11570; 5-methyltetrahydropteroyltriglutamate--homocysteine methyltransferase: BL01_11195.
L-Selenomethionine <=> Selenomethionyl-tRNA(Met). ATP + L-Selenomethionine + tRNA(Met) <=> AMP + Diphosphate + Selenomethionyl-tRNA(Met) (R04773, EC 6.1.1.10). Catalysed by methionyl-tRNA synthetase: metG (BL01_07595).
Guanosine 3'-phosphate <=> Guanosine. Guanosine 3'-phosphate + H2O <=> Guanosine + Orthophosphate (R02148, EC 3.1.3.6). Catalysed by 5'/3'-nucleotidase: BL01_05000.
trans-3-Chloroacrylic acid <=> trans-3-Chloroallyl aldehyde. trans-3-Chloroallyl aldehyde + H2O <=> trans-3-Chloroacrylic acid + 2 H+ (R05237, EC 1.2.1.3). Catalysed by aldehyde dehydrogenase (NAD+): BL01_04855.
trans-3-Chloroallyl aldehyde <=> trans-3-Chloro-2-propene-1-ol. trans-3-Chloro-2-propene-1-ol + NAD+ <=> trans-3-Chloroallyl aldehyde + NADH + H+ (R05233, EC 1.1.1.1). Catalysed by alcohol dehydrogenase: BL01_03440, BL01_05170; S-(hydroxymethyl)glutathione dehydrogenase / alcohol dehydrogenase: BL01_01735; alcohol dehydrogenase: BL01_16420.
cis-3-Chloroacrylic acid <=> cis-3-Chloroallyl aldehyde. cis-3-Chloroallyl aldehyde + H2O <=> cis-3-Chloroacrylic acid + 2 H+ (R05238, EC 1.2.1.3). Catalysed by aldehyde dehydrogenase (NAD+): BL01_04855.
cis-3-Chloroallyl aldehyde <=> cis-3-Chloro-2-propene-1-ol. cis-3-Chloro-2-propene-1-ol + NAD+ <=> cis-3-Chloroallyl aldehyde + NADH + H+ (R05234, EC 1.1.1.1). Catalysed by alcohol dehydrogenase: BL01_03440, BL01_05170; S-(hydroxymethyl)glutathione dehydrogenase / alcohol dehydrogenase: BL01_01735; alcohol dehydrogenase: BL01_16420.
Chloroacetic acid <=> Chloroacetaldehyde. Chloroacetaldehyde + NAD+ + H2O <=> Chloroacetic acid + NADH + H+ (R05286, EC 1.2.1.3). Catalysed by aldehyde dehydrogenase (NAD+): BL01_04855.
Adipyl-CoA <=> 5-Carboxy-2-pentenoyl-CoA. Adipyl-CoA + FAD <=> 5-Carboxy-2-pentenoyl-CoA + FADH2 (R06943, EC 1.3.99.-). Catalysed by acyl-CoA dehydrogenase: BL01_02060, BL01_02120.
cis-2-Chloro-4-carboxymethylenebut-2-en-1,4-olide <=> 2-Chloromaleylacetate. cis-2-Chloro-4-carboxymethylenebut-2-en-1,4-olide + H2O <=> 2-Chloromaleylacetate (R05511, EC 3.1.1.45). Catalysed by carboxymethylenebutenolidase: BL01_01895.
(R,R)-Tartaric acid <=> 2-Hydroxy-3-oxosuccinate. (R,R)-Tartaric acid + NAD+ <=> 2-Hydroxy-3-oxosuccinate + NADH + H+ (R06180, EC 1.1.1.93). Catalysed by tartrate dehydrogenase/decarboxylase / D-malate dehydrogenase: BL01_07945.
1-(1-Alkenyl)-sn-glycero-3-phosphoethanolamine <=> O-1-Alk-1-enyl-2-acyl-sn-glycero-3-phosphoethanolamine. O-1-Alk-1-enyl-2-acyl-sn-glycero-3-phosphoethanolamine + H2O <=> 1-(1-Alkenyl)-sn-glycero-3-phosphoethanolamine + Carboxylate (R07379, EC 3.1.1.4). Catalysed by phospholipase A1/A2: BL01_00450.
2-Fluorobenzoate <=> 2-Fluorocyclohexadiene-cis,cis-1,2-diol-1-carboxylate. 2-Fluorobenzoate + NADH + H+ + Oxygen <=> 2-Fluorocyclohexadiene-cis,cis-1,2-diol-1-carboxylate + NAD+ (R08100, EC 1.14.12.10). Catalysed by benzoate/toluate 1,2-dioxygenase subunit alpha: BL01_13760; benzoate/toluate 1,2-dioxygenase subunit beta: BL01_13765; benzoate/toluate 1,2-dioxygenase reductase component: BL01_13770.
3-Fluorobenzoate <=> 5-Fluorocyclohexadiene-cis,cis-1,2-diol-1-carboxylate. 3-Fluorobenzoate + NADH + H+ + Oxygen <=> 5-Fluorocyclohexadiene-cis,cis-1,2-diol-1-carboxylate + NAD+ (R08109, EC 1.14.12.10). Catalysed by benzoate/toluate 1,2-dioxygenase subunit alpha: BL01_13760; benzoate/toluate 1,2-dioxygenase subunit beta: BL01_13765; benzoate/toluate 1,2-dioxygenase reductase component: BL01_13770.
5-Fluorocyclohexadiene-cis,cis-1,2-diol-1-carboxylate <=> 4-Fluorocatechol. 5-Fluorocyclohexadiene-cis,cis-1,2-diol-1-carboxylate + NAD+ <=> 4-Fluorocatechol + NADH + CO2 + H+ (R08112, EC 1.3.1.25). Catalysed by dihydroxycyclohexadiene carboxylate dehydrogenase: BL01_13775.
4-Fluorocatechol <=> 3-Fluoro-cis,cis-muconate. 4-Fluorocatechol + Oxygen <=> 3-Fluoro-cis,cis-muconate (R08115, EC 1.13.11.1). Catalysed by catechol 1,2-dioxygenase: BL01_00810.
3-Fluoro-cis,cis-muconate <=> 4-Fluoromuconolactone (R08116, EC 5.5.1.1). Catalysed by muconate cycloisomerase: BL01_00820.
4-Fluoromuconolactone <=> 2-Maleylacetate. 4-Fluoromuconolactone + H2O <=> 2-Maleylacetate + Hydrofluoric acid (R08121, EC 3.1.1.45). Catalysed by carboxymethylenebutenolidase: BL01_01895.
4-Fluorobenzoate <=> 4-Fluorocyclohexadiene-cis,cis-1,2-diol-1-carboxylate. 4-Fluorobenzoate + NADH + H+ + Oxygen <=> 4-Fluorocyclohexadiene-cis,cis-1,2-diol-1-carboxylate + NAD+ (R08110, EC 1.14.12.10). Catalysed by benzoate/toluate 1,2-dioxygenase subunit alpha: BL01_13760; benzoate/toluate 1,2-dioxygenase subunit beta: BL01_13765; benzoate/toluate 1,2-dioxygenase reductase component: BL01_13770.
4-Fluorocyclohexadiene-cis,cis-1,2-diol-1-carboxylate <=> 4-Fluorocatechol. 4-Fluorocyclohexadiene-cis,cis-1,2-diol-1-carboxylate + NAD+ <=> 4-Fluorocatechol + NADH + CO2 + H+ (R08113, EC 1.3.1.25). Catalysed by dihydroxycyclohexadiene carboxylate dehydrogenase: BL01_13775.
FADH2 <=> FAD. FADH2 + NAD+ <=> FAD + NADH + H+ (R09748, EC 1.5.1.36). Catalysed by flavin-dependent trigonelline monooxygenase, reductase component: BL01_01960; 4-hydroxyphenylacetate 3-hydroxylase, reductase component: BL01_00760.
Reduced riboflavin <=> Riboflavin. Reduced riboflavin + NAD+ <=> Riboflavin + NADH + H+ (R09750, EC 1.5.1.36). Catalysed by 4-hydroxyphenylacetate 3-hydroxylase, reductase component: BL01_00760.
L-Allothreonine <=> L-2-Amino-3-oxobutanoic acid. L-Allothreonine + NADP+ <=> L-2-Amino-3-oxobutanoic acid + NADPH + H+ (R10851, EC 1.1.1.381). Catalysed by 3-hydroxy acid dehydrogenase / malonic semialdehyde reductase: BL01_06245.
(S)-2-Aminobutanoate <=> 2-Oxobutanoate. (S)-2-Aminobutanoate + 2-Oxoglutarate <=> 2-Oxobutanoate + L-Glutamate (R10991, EC 2.6.1.42). Catalysed by branched-chain amino acid aminotransferase: BL01_10840.
(S)-2-Aminobutanoate <=> gamma-L-Glutamyl-L-2-aminobutyrate. ATP + L-Glutamate + (S)-2-Aminobutanoate <=> ADP + Orthophosphate + gamma-L-Glutamyl-L-2-aminobutyrate (R10993, EC 6.3.2.2). Catalysed by glutamate---cysteine ligase: BL01_07075.
gamma-L-Glutamyl-L-2-aminobutyrate <=> Ophthalmate. ATP + gamma-L-Glutamyl-L-2-aminobutyrate + Glycine <=> ADP + Orthophosphate + Ophthalmate (R10994, EC 6.3.2.3). Catalysed by glutathione synthase: BL01_07225.
H. pylori KDO2-lipid IVA <=> Stearoyl-KDO2-lipid IVA. Octadecanoyl-[acyl-carrier protein] + H. pylori KDO2-lipid IVA <=> Stearoyl-KDO2-lipid IVA + Acyl-carrier protein (R12193, EC 2.3.1.-). Catalysed by Kdo2-lipid IVA lauroyltransferase/acyltransferase: BL01_05940, BL01_13025, BL01_13490.
Acyl-[acyl-carrier protein] + Malonyl-[acyl-carrier protein] <=> 3-Oxoacyl-[acyl-carrier protein] + CO2 + Acyl-carrier protein (R02768, EC 2.3.1.179, 2.3.1.41). Catalysed by 3-oxoacyl-[acyl-carrier-protein] synthase I: BL01_01290, BL01_08005, BL01_16920; 3-oxoacyl-[acyl-carrier-protein] synthase II: BL01_16905.

Other genes on the map
BL01_19275: membrane protein [K00424; EC 7.1.1.7]
BL01_10710: acyl-CoA desaturase [K00507; EC 1.14.19.1]
BL01_00970: ATP synthase F0F1 subunit A [K02108]
BL01_00960: ATP synthase subunit B [K02109]
BL01_00965: ATP synthase subunit C [K02110]
BL01_00950: ATP F0F1 synthase subunit alpha [K02111; EC 7.1.2.2, 7.2.2.1]
BL01_00940: ATP synthase F0F1 subunit beta [K02112; EC 7.1.2.2, 7.2.2.1]
BL01_00955: ATP synthase F0F1 subunit delta [K02113]
BL01_00935: ATP synthase F0F1 subunit epsilon [K02114]
BL01_00945: ATP F0F1 synthase subunit gamma [K02115]
BL01_12735: cytochrome o ubiquinol oxidase subunit III [K02299]
BL01_12730: cytochrome o ubiquinol oxidase subunit IV [K02300]
BL01_10135: peptide ABC transporter permease [K03587; EC 3.4.16.4]
BL01_11655: peptidoglycan transglycosylase [K03814; EC 2.4.99.28]
BL01_06400: NADH dehydrogenase [K03885; EC 1.6.5.9]
BL01_16210: pyridine nucleotide-disulfide oxidoreductase [K03885; EC 1.6.5.9]
BL01_09140: penicillin-binding protein [K05365; EC 2.4.99.28, 3.4.16.4]
BL01_10165: penicillin-binding protein [K05366; EC 2.4.99.28, 3.4.16.4]
BL01_14215: penicillin-binding protein [K05515; EC 3.4.16.4]
BL01_05015: D-alanyl-D-alanine carboxypeptidase [K07258; EC 3.4.16.4]
BL01_06405: D-alanyl-D-alanine carboxypeptidase [K07258; EC 3.4.16.4]
BL01_01515: fatty acid desaturase [K22769; EC 1.14.19.-]
BL01_06525: acyl-CoA desaturase [K22769; EC 1.14.19.-]
BL01_01520: oxidoreductase [K22770]
BL01_06520: oxidoreductase [K22770]

Modules complete in this genome
Valine/isoleucine biosynthesis, pyruvate => valine / 2-oxobutanoate => isoleucine (M00019)
Serine biosynthesis, glycerate-3P => serine (M00020)
Cysteine biosynthesis, serine => cysteine (M00021)
Shikimate pathway, phosphoenolpyruvate + erythrose-4P => chorismate (M00022)
Tryptophan biosynthesis, chorismate => tryptophan (M00023)
Phenylalanine biosynthesis, chorismate => phenylpyruvate => phenylalanine (M00024)
Tetrahydrofolate biosynthesis, GTP => THF (M00126)
Histidine biosynthesis, PRPP => histidine (M00026)
Ornithine biosynthesis, glutamate => ornithine (M00028)
De novo purine biosynthesis, PRPP + glutamine => IMP (M00048)
Adenine ribonucleotide biosynthesis, IMP => ADP,ATP (M00049)
Guanine ribonucleotide biosynthesis, IMP => GDP,GTP (M00050)
Pyrimidine ribonucleotide biosynthesis, UMP => UDP/UTP,CDP/CTP (M00052)
Deoxyribonucleotide biosynthesis, ADP/GDP/CDP/UDP => dATP/dGTP/dCTP/dUTP (M00053)
Tyrosine biosynthesis, chorismate => arogenate => tyrosine (M00040)
beta-Oxidation, acyl-CoA synthesis (M00086)
CMP-KDO biosynthesis, ribulose-5P => CMP-KDO (M00063)
Cytochrome bd ubiquinol oxidase (M00153)
Histidine degradation, histidine => N-formiminoglutamate => glutamate (M00045)
NADH:quinone oxidoreductase, prokaryotes (M00144)
Succinate dehydrogenase, prokaryotes (M00149)
Citrate cycle, first carbon oxidation, oxaloacetate => 2-oxoglutarate (M00010)
Citrate cycle, second carbon oxidation, 2-oxoglutarate => oxaloacetate (M00011)
Glyoxylate cycle (M00012)
Gluconeogenesis, oxaloacetate => fructose-6P (M00003)
PRPP biosynthesis, ribose-5P => PRPP (M00005)
Glutathione biosynthesis, glutamate => glutathione (M00118)
Pentose phosphate pathway, non-oxidative phase, fructose-6P => ribose-5P (M00007)
Citrate cycle (TCA cycle, Krebs cycle) (M00009)
Proline biosynthesis, glutamate => proline (M00015)
Lysine biosynthesis, succinyl-DAP pathway, aspartate => lysine (M00016)
Threonine biosynthesis, aspartate => homoserine => threonine (M00018)
Coenzyme A biosynthesis, pantothenate => CoA (M00120)
Heme biosynthesis, plants and bacteria, glutamate => heme (M00121)
Biotin biosynthesis, pimeloyl-ACP/CoA => biotin (M00123)
Purine degradation, xanthine => urea (M00546)
Betaine biosynthesis, choline => betaine (M00555)
Cytochrome o ubiquinol oxidase (M00417)
Benzoate degradation, benzoate => catechol / methylbenzoate => methylcatechol (M00551)
Anthranilate degradation, anthranilate => catechol (M00637)
Catechol ortho-cleavage, catechol => 3-oxoadipate (M00568)
Isoleucine biosynthesis, threonine => 2-oxobutanoate => isoleucine (M00570)
Pimeloyl-ACP biosynthesis, BioC-BioH pathway, malonyl-ACP => pimeloyl-ACP (M00572)
F-type ATPase, prokaryotes and chloroplasts (M00157)
Phosphate acetyltransferase-acetate kinase pathway, acetyl-CoA => acetate (M00579)
Leucine biosynthesis, 2-oxoisovalerate => 2-oxoisocaproate (M00432)
Fatty acid biosynthesis, elongation (M00083)
CAM (Crassulacean acid metabolism), dark (M00168)
Pyruvate oxidation, pyruvate => acetyl-CoA (M00307)
beta-Oxidation (M00087)
Phosphatidylethanolamine (PE) biosynthesis, PA => PS => PE (M00093)
Arginine biosynthesis, ornithine => arginine (M00844)
Siroheme biosynthesis, glutamyl-tRNA => siroheme (M00846)
Arginine succinyltransferase pathway, arginine => glutamate (M00879)
Lipoic acid biosynthesis, plants and bacteria, octanoyl-ACP => dihydrolipoyl-E2/H (M00881)
Pyrimidine deoxyribonucleotide biosynthesis, UDP => dTTP (M00938)
Hydroxyproline degradation, trans-4-hydroxy-L-proline => 2-oxoglutarate (M00948)
Proline degradation, proline => glutamate (M00970)
Guanine ribonucleotide degradation, GMP => Urate (M00959)
UDP-GlcNAc biosynthesis, prokaryotes, Fru-6P => UDP-GlcNAc (M00909)
Adenine ribonucleotide degradation, AMP => Urate (M00958)
Thiamine salvage pathway, HMP/HET => TMP (M00899)
UDP-MurNAc biosynthesis, Fru-6P => UDP-MurNAc (M00995)
PreQ1 biosynthesis, GTP => 7-Aminomethyl-7-deazaguanine (M00988)
UDP-MurNAc biosynthesis, anhMurNAc => UDP-MurNAc (M00996)
Methylcitrate cycle (M00982)
